Transport, periplasmatic in Klebsiella pneumoniae KCTC 2242 (part 2 of 3)
Subsystem of AGORA2 Klebsiella pneumoniae KCTC 2242, a genome-scale metabolic model of Klebsiella pneumoniae KCTC 2242, version 2.01. It holds 481 reactions.
Reactions are grouped by the subsystem they have in other AGORA2 strains.

reaction | equation | compartment | EC | gene rule | PMID
DURIt2pp: deoxyuridine transport in via proton symport, periplasmatic | Deoxyuridine [periplasm] + H+ [periplasm] => Deoxyuridine [cytoplasm] + H+ [cytoplasm] | several | - | - | -
ETHAtex: etha[c] diffusion extracellular to periplasm | Ethanolamine [extracellular] <=> Ethanolamine [periplasm] | several | - | - | -
ETHAt2pp: Ethanolamine transport in via proton symport, periplasmatic | Ethanolamine [periplasm] + H+ [periplasm] => Ethanolamine [cytoplasm] + H+ [cytoplasm] | several | - | - | -
ETHSO3tex: ethanesulfonate diffusion extracellular to periplasm | ethanesulfonate [extracellular] <=> ethanesulfonate [periplasm] | several | - | - | -
ETHSO3abcpp: ethanesulfonate transport via ABC system, periplasmatic | ATP [cytoplasm] + ethanesulfonate [periplasm] + H2O [cytoplasm] => ADP [cytoplasm] + ethanesulfonate [cytoplasm] + H+ [cytoplasm] + phosphate [cytoplasm] | several | - | - | -
ETOHtex: ethanol diffusion extracellular to periplasm | Ethanol [extracellular] <=> Ethanol [periplasm] | several | - | - | -
ETOHt2rpp: ethanol reversible transport via proton symport, periplasmatic | Ethanol [periplasm] + H+ [periplasm] <=> Ethanol [cytoplasm] + H+ [cytoplasm] | several | - | - | -
FALDtex: formaldehyde diffusion extracellular to periplasm | formaldehyde [extracellular] <=> formaldehyde [periplasm] | several | - | - | -
r1421pp: Free Diffusion, periplasmatic | formaldehyde [periplasm] <=> formaldehyde [cytoplasm] | several | - | - | -
FCSNtex: 5-Fluorocytosine diffusion extracellular to periplasm | 5-Fluorocytosine [extracellular] <=> 5-Fluorocytosine [periplasm] | several | - | - | -
FCSNtpp: 5-fluorocytosine transport via Faciliated Diffusion, periplasmatic | 5-Fluorocytosine [periplasm] <=> 5-Fluorocytosine [cytoplasm] | several | - | - | -
FE2tex: Fe2+ diffusion extracellular to periplasm | Fe2+ [extracellular] <=> Fe2+ [periplasm] | several | - | - | -
FE2abcpp: iron (II) transport via ABC system, periplasmatic | ATP [cytoplasm] + Fe2+ [periplasm] + H2O [cytoplasm] => ADP [cytoplasm] + Fe2+ [cytoplasm] + H+ [cytoplasm] + phosphate [cytoplasm] | several | - | - | -
FE3tex: Fe3+ diffusion extracellular to periplasm | Fe3+ [extracellular] <=> Fe3+ [periplasm] | several | - | - | -
FE3abcpp: iron (III) transport via ABC system, periplasmatic | ATP [cytoplasm] + Fe3+ [periplasm] + H2O [cytoplasm] => ADP [cytoplasm] + Fe3+ [cytoplasm] + H+ [cytoplasm] + phosphate [cytoplasm] | several | 3.6.3.30 | - | -
FE3t4pp: iron III transport, periplasmatic | Fe3+ [periplasm] => Fe3+ [cytoplasm] | several | - | - | -
FECRMtex: Ferrichrome diffusion extracellular to periplasm | Ferrichrome [extracellular] <=> Ferrichrome [periplasm] | several | - | - | -
FECRMabcpp: Ferrichrome transport via ABC module, periplasmatic | ATP [cytoplasm] + Ferrichrome [periplasm] + H2O [cytoplasm] => ADP [cytoplasm] + Ferrichrome [cytoplasm] + H+ [cytoplasm] + phosphate [cytoplasm] | several | 3.6.3.34 | - | -
FORtex: Formate diffusion extracellular to periplasm | Formate [extracellular] <=> Formate [periplasm] | several | - | - | -
FORt2rpp: formate transport in via proton symport, periplasmatic | Formate [periplasm] + H+ [periplasm] <=> Formate [cytoplasm] + H+ [cytoplasm] | several | - | - | -
FRUtex: D-Fructose diffusion extracellular to periplasm | D-Fructose [extracellular] <=> D-Fructose [periplasm] | several | - | - | -
FRUptspp: D-fructose transport via PEP:Pyr PTS, periplasmatic | D-Fructose [periplasm] + Phosphoenolpyruvate [cytoplasm] => D-Fructose 1-phosphate [cytoplasm] + Pyruvate [cytoplasm] | several | - | - | -
FRUt1rpp: Transport of D-Fructose via Uniport, periplasmatic | D-Fructose [periplasm] <=> D-Fructose [cytoplasm] | several | - | - | -
FUC1P_Ltex: L-Fucose 1-phosphate diffusion extracellular to periplasm | L-Fucose 1-phosphate [extracellular] <=> L-Fucose 1-phosphate [periplasm] | several | - | - | -
F1PPtpp: Fucose 1-phosphate transport via phosphate antiport, periplasmatic | L-Fucose 1-phosphate [periplasm] + 2 phosphate [cytoplasm] <=> L-Fucose 1-phosphate [cytoplasm] + 2 phosphate [periplasm] | several | - | - | -
FUC_Ltex: L-fucose diffusion extracellular to periplasm | L-fucose [extracellular] <=> L-fucose [periplasm] | several | - | - | -
FUCt2_1pp: L-fucose transport via proton symport (2 per proton), periplasmatic | 2 L-fucose [periplasm] + H+ [periplasm] <=> 2 L-fucose [cytoplasm] + H+ [cytoplasm] | several | - | - | -
FUMtex: Fumarate diffusion extracellular to periplasm | Fumarate [extracellular] <=> Fumarate [periplasm] | several | - | - | -
FUMt2_2pp: Fumarate transport via proton symport (2 H), periplasmatic | Fumarate [periplasm] + 2 H+ [periplasm] => Fumarate [cytoplasm] + 2 H+ [cytoplasm] | several | - | - | -
FUMtpp: Fumarate transport via diffusion, periplasmatic | Fumarate [cytoplasm] <=> Fumarate [periplasm] | several | - | - | -
G6Ptex: D-Glucose 6-phosphate diffusion extracellular to periplasm | D-Glucose 6-phosphate [extracellular] <=> D-Glucose 6-phosphate [periplasm] | several | - | - | -
G6Pt6_2pp: Glucose-6-phosphate transport via phosphate antiport, periplasmatic | D-Glucose 6-phosphate [periplasm] + 2 phosphate [cytoplasm] => D-Glucose 6-phosphate [cytoplasm] + 2 phosphate [periplasm] | several | - | - | -
GALCTN_Dtex: D-Galactonate diffusion extracellular to periplasm | D-Galactonate [extracellular] <=> D-Galactonate [periplasm] | several | - | - | -
GALCTNt2rpp: D-galactonate transport via proton symport, reversible, periplasmatic | D-Galactonate [periplasm] + H+ [periplasm] <=> D-Galactonate [cytoplasm] + H+ [cytoplasm] | several | - | - | -
GALCT_Dtex: D-Galactarate diffusion extracellular to periplasm | D-Galactarate [extracellular] <=> D-Galactarate [periplasm] | several | - | - | -
GALACtpp: galactarate transport in via proton symport, periplasmatic | D-Galactarate [periplasm] + H+ [periplasm] <=> D-Galactarate [cytoplasm] + H+ [cytoplasm] | several | - | - | -
GALTtex: galactitol diffusion extracellular to periplasm | galactitol [extracellular] <=> galactitol [periplasm] | several | - | - | -
GALTptspp: Galactitol transport via PEP:Pyr PTS, periplasmatic | galactitol [periplasm] + Phosphoenolpyruvate [cytoplasm] => Galactitol 1-phosphate [cytoplasm] + Pyruvate [cytoplasm] | several | - | - | -
GALURt2rpp: galacturonate transport in via proton symport, periplasmatic | D-Galacturonate [cytoplasm] + H+ [cytoplasm] <=> D-Galacturonate [periplasm] + H+ [periplasm] | several | - | - | -
GALURtex: D-Galacturonate diffusion extracellular to periplasm | D-Galacturonate [extracellular] <=> D-Galacturonate [periplasm] | several | - | - | -
GALtex: D-Galactose diffusion extracellular to periplasm | D-Galactose [extracellular] <=> D-Galactose [periplasm] | several | - | - | -
GALabcpp: D-galactose transport via ABC system, periplasmatic | ATP [cytoplasm] + D-Galactose [periplasm] + H2O [cytoplasm] => ADP [cytoplasm] + D-Galactose [cytoplasm] + H+ [cytoplasm] + phosphate [cytoplasm] | several | 3.6.3.17 | - | -
GALt1rpp: Galactose Transport (Uniport), periplasmatic | D-Galactose [periplasm] <=> D-Galactose [cytoplasm] | several | - | - | -
GALt2_2ipp: D-Galactose Transport via Proton Symport, periplasmatic | D-Galactose [periplasm] + 2 H+ [periplasm] => D-Galactose [cytoplasm] + 2 H+ [cytoplasm] | several | - | - | -
GAMtex: D-Glucosamine diffusion extracellular to periplasm | D-Glucosamine [extracellular] <=> D-Glucosamine [periplasm] | several | - | - | -
GAMptspp: D-glucosamine transport via PEP:Pyr PTS, periplasmatic | D-Glucosamine [periplasm] + Phosphoenolpyruvate [cytoplasm] => D-Glucosamine 6-phosphate [cytoplasm] + Pyruvate [cytoplasm] | several | - | - | -
GCHOLAtex: Glycocholate diffusion extracellular to periplasm | glycocholate [extracellular] <=> glycocholate [periplasm] | several | - | - | -
GLCNtex: D-gluconate diffusion extracellular to periplasm | D-gluconate [extracellular] <=> D-gluconate [periplasm] | several | - | - | -
GLCNt2rpp: D-gluconate transport via proton symport, reversible, periplasmatic | D-gluconate [periplasm] + H+ [periplasm] <=> D-gluconate [cytoplasm] + H+ [cytoplasm] | several | - | - | -
GLCRtex: D-glucarate(2-) diffusion extracellular to periplasm | D-glucarate(2-) [extracellular] <=> D-glucarate(2-) [periplasm] | several | - | - | -
GLCRt2pp: glucarate transport in via proton symport, periplasmatic | D-glucarate(2-) [periplasm] + H+ [periplasm] <=> D-glucarate(2-) [cytoplasm] + H+ [cytoplasm] | several | - | - | -
GLCURtex: D-glucuronate diffusion extracellular to periplasm | D-glucuronate [extracellular] <=> D-glucuronate [periplasm] | several | - | - | -
GLCURt2rpp: glucuronate transport in via proton symport, periplasmatic | D-glucuronate [periplasm] + H+ [periplasm] <=> D-glucuronate [cytoplasm] + H+ [cytoplasm] | several | - | - | -
GLC_Dtex: D-glucose diffusion extracellular to periplasm | D-glucose [extracellular] <=> D-glucose [periplasm] | several | - | - | -
GLCabcpp: D-glucose transport via ABC system, periplasmatic | ATP [cytoplasm] + D-glucose [periplasm] + H2O [cytoplasm] => ADP [cytoplasm] + D-glucose [cytoplasm] + H+ [cytoplasm] + phosphate [cytoplasm] | several | 3.6.3.17 | - | -
GLCptspp: D-glucose transport via PEP:Pyr PTS, periplasmatic | D-glucose [periplasm] + Phosphoenolpyruvate [cytoplasm] => D-Glucose 6-phosphate [cytoplasm] + Pyruvate [cytoplasm] | several | - | - | -
GLN_Ltex: L-glutamine diffusion extracellular to periplasm | L-glutamine [extracellular] <=> L-glutamine [periplasm] | several | - | - | -
GLNabcpp: L-glutamine transport via ABC system, periplasmatic | ATP [cytoplasm] + L-glutamine [periplasm] + H2O [cytoplasm] => ADP [cytoplasm] + L-glutamine [cytoplasm] + H+ [cytoplasm] + phosphate [cytoplasm] | several | 3.6.3.21 | - | -
GLU_Ltex: L-glutamate diffusion extracellular to periplasm | L-glutamate [extracellular] <=> L-glutamate [periplasm] | several | - | - | -
GLUabcpp: L-glutamate transport via ABC system, periplasmatic | ATP [cytoplasm] + L-glutamate [periplasm] + H2O [cytoplasm] => ADP [cytoplasm] + L-glutamate [cytoplasm] + H+ [cytoplasm] + phosphate [cytoplasm] | several | 3.6.3.21 | - | -
GLUt2rpp: L-glutamate transport via proton symport, reversible, periplasmatic | L-glutamate [periplasm] + H+ [periplasm] <=> L-glutamate [cytoplasm] + H+ [cytoplasm] | several | - | - | -
r1144pp: Major Facilitator (Mfs) Tcdb:2.A.18.6.3, periplasmatic | L-glutamate [periplasm] + Sodium [periplasm] => L-glutamate [cytoplasm] + Sodium [cytoplasm] | several | - | - | -
GLYASNtex: Glycyl-L-asparagine diffusion extracellular to periplasm | Glycyl-L-asparagine [extracellular] <=> Glycyl-L-asparagine [periplasm] | several | - | - | -
GLYASNabcpp: Glycyl-L-asparagine transport via ABC system, periplasmatic | ATP [cytoplasm] + Glycyl-L-asparagine [periplasm] + H2O [cytoplasm] => ADP [cytoplasm] + Glycyl-L-asparagine [cytoplasm] + H+ [cytoplasm] + phosphate [cytoplasm] | several | - | - | -
GLYASPtex: Glycyl-L-aspartate diffusion extracellular to periplasm | Glycyl-L-aspartate [extracellular] <=> Glycyl-L-aspartate [periplasm] | several | - | - | -
GLYASPabcpp: Glycyl-L-aspartate transport via ABC system, periplasmatic | ATP [cytoplasm] + Glycyl-L-aspartate [periplasm] + H2O [cytoplasm] => ADP [cytoplasm] + Glycyl-L-aspartate [cytoplasm] + H+ [cytoplasm] + phosphate [cytoplasm] | several | - | - | -
GLYBtex: glycine betaine diffusion extracellular to periplasm | glycine betaine [extracellular] <=> glycine betaine [periplasm] | several | - | - | -
GLYBabcpp: Glycine betaine transport via ABC system, periplasmatic | ATP [cytoplasm] + glycine betaine [periplasm] + H2O [cytoplasm] => ADP [cytoplasm] + glycine betaine [cytoplasm] + H+ [cytoplasm] + phosphate [cytoplasm] | several | - | - | -
GLYBt2rpp: Glycine betaine transport via proton symport, reversible, periplasmatic | glycine betaine [periplasm] + H+ [periplasm] <=> glycine betaine [cytoplasm] + H+ [cytoplasm] | several | - | - | -
GLYC3Ptex: Glycerol 3-phosphate diffusion extracellular to periplasm | Glycerol 3-phosphate [extracellular] <=> Glycerol 3-phosphate [periplasm] | several | - | - | -
GLYC3Pabcpp: sn-Glycerol 3-phosphate transport via ABC system, periplasmatic | ATP [cytoplasm] + Glycerol 3-phosphate [periplasm] + H2O [cytoplasm] => ADP [cytoplasm] + Glycerol 3-phosphate [cytoplasm] + H+ [cytoplasm] + phosphate [cytoplasm] | several | 3.6.3.20 | - | -
GLYC3Ptipp: glycerol-3-phosphate transport in via proton symport irreversible, periplasmatic | Glycerol 3-phosphate [periplasm] + H+ [periplasm] => Glycerol 3-phosphate [cytoplasm] + H+ [cytoplasm] | several | - | - | -
GLYCYStex: Gly-Cys diffusion extracellular to periplasm | Gly-Cys [extracellular] <=> Gly-Cys [periplasm] | several | - | - | -
GLYCYSabcpp: Gly-Cys ABC transporter, periplasmatic | ATP [cytoplasm] + Gly-Cys [periplasm] + H2O [cytoplasm] => ADP [cytoplasm] + Gly-Cys [cytoplasm] + H+ [cytoplasm] + phosphate [cytoplasm] | several | - | - | -
GLYCtex: Glycerol diffusion extracellular to periplasm | Glycerol [extracellular] <=> Glycerol [periplasm] | several | - | - | -
GLYCtpp: Glycerol Transport via Channel, periplasmatic | Glycerol [cytoplasm] <=> Glycerol [periplasm] | several | - | - | -
GLYGLNtex: Glycyl-L-glutamine diffusion extracellular to periplasm | Glycyl-L-glutamine [extracellular] <=> Glycyl-L-glutamine [periplasm] | several | - | - | -
GLYGLNabcpp: Glycyl-L-glutamine transport via ABC system, periplasmatic | ATP [cytoplasm] + Glycyl-L-glutamine [periplasm] + H2O [cytoplasm] => ADP [cytoplasm] + Glycyl-L-glutamine [cytoplasm] + H+ [cytoplasm] + phosphate [cytoplasm] | several | - | - | -
GLYGLUtex: Glycyl-L-glutamate diffusion extracellular to periplasm | Glycyl-L-glutamate [extracellular] <=> Glycyl-L-glutamate [periplasm] | several | - | - | -
GLYGLUabcpp: Glycyl-L-glutamate transport via ABC system, periplasmatic | ATP [cytoplasm] + Glycyl-L-glutamate [periplasm] + H2O [cytoplasm] => ADP [cytoplasm] + Glycyl-L-glutamate [cytoplasm] + H+ [cytoplasm] + phosphate [cytoplasm] | several | - | - | -
GLYLEUtex: Glycylleucine diffusion extracellular to periplasm | Glycylleucine [extracellular] <=> Glycylleucine [periplasm] | several | - | - | -
GLYLEUPEPT1tcpp: Transport of Glycylleucine by the Apical Pept1 Amino Acid Transporters, periplasmatic | Glycylleucine [periplasm] + H+ [periplasm] => Glycylleucine [cytoplasm] + H+ [cytoplasm] | several | - | - | -
GLYMETtex: Glycyl-L-methionine diffusion extracellular to periplasm | Glycyl-L-methionine [extracellular] <=> Glycyl-L-methionine [periplasm] | several | - | - | -
GLYMETabcpp: Glycyl-L-methionine transport via ABC system, periplasmatic | ATP [cytoplasm] + Glycyl-L-methionine [periplasm] + H2O [cytoplasm] => ADP [cytoplasm] + Glycyl-L-methionine [cytoplasm] + H+ [cytoplasm] + phosphate [cytoplasm] | several | - | - | -
GLYPHEtex: Glycylphenylalanine diffusion extracellular to periplasm | Glycylphenylalanine [extracellular] <=> Glycylphenylalanine [periplasm] | several | - | - | -
GLYPHEabcpp: Glycyl-L-phenylalanine transport via ABC system, periplasmatic | ATP [cytoplasm] + Glycylphenylalanine [periplasm] + H2O [cytoplasm] => ADP [cytoplasm] + Glycylphenylalanine [cytoplasm] + H+ [cytoplasm] + phosphate [cytoplasm] | several | - | - | -
GLYPROtex: Glycylproline diffusion extracellular to periplasm | Glycylproline [extracellular] <=> Glycylproline [periplasm] | several | - | - | -
GLYPROabcpp: Glycyl-L-proline transport via ABC system, periplasmatic | ATP [cytoplasm] + Glycylproline [periplasm] + H2O [cytoplasm] => ADP [cytoplasm] + Glycylproline [cytoplasm] + H+ [cytoplasm] + phosphate [cytoplasm] | several | - | - | -
GLYTYRtex: Glycyl-L-tyrosine diffusion extracellular to periplasm | Glycyl-L-tyrosine [extracellular] <=> Glycyl-L-tyrosine [periplasm] | several | - | - | -
GLYTYRabcpp: Glycyl-L-tyrosine transport via ABC system, periplasmatic | ATP [cytoplasm] + Glycyl-L-tyrosine [periplasm] + H2O [cytoplasm] => ADP [cytoplasm] + Glycyl-L-tyrosine [cytoplasm] + H+ [cytoplasm] + phosphate [cytoplasm] | several | - | - | -
GLYtex: Glycine diffusion extracellular to periplasm | Glycine [extracellular] <=> Glycine [periplasm] | several | - | - | -
GLYt2rpp: Glycine Reversible Transport via Proton Symport, periplasmatic | Glycine [periplasm] + H+ [periplasm] <=> Glycine [cytoplasm] + H+ [cytoplasm] | several | - | - | -
GSNtex: Guanosine diffusion extracellular to periplasm | Guanosine [extracellular] <=> Guanosine [periplasm] | several | - | - | -
GSNt2rpp: Guanosine Transport in via Proton Symport Reversible, periplasmatic | Guanosine [periplasm] + H+ [periplasm] <=> Guanosine [cytoplasm] + H+ [cytoplasm] | several | - | - | -
H2Otex: Water diffusion extracellular to periplasm | H2O [extracellular] <=> H2O [periplasm] | several | - | - | -
H2Otpp: H2O Transport via Diffusion, periplasmatic | H2O [periplasm] <=> H2O [cytoplasm] | several | - | - | -
H2tdpp: hydrogen transport, periplasmatic | Hydrogen [cytoplasm] <=> Hydrogen [periplasm] | several | - | - | -
H2tex: Hydrogen diffusion extracellular to periplasm | Hydrogen [extracellular] <=> Hydrogen [periplasm] | several | - | - | -
HDCAtex: Hexadecanoate (n-C16:0) diffusion extracellular to periplasm | Hexadecanoate (n-C16:0) [extracellular] <=> Hexadecanoate (n-C16:0) [periplasm] | several | - | - | -
HDCAt2pp: Hexadecanoate transport via proton symport, periplasmatic | H+ [periplasm] + Hexadecanoate (n-C16:0) [periplasm] => H+ [cytoplasm] + Hexadecanoate (n-C16:0) [cytoplasm] | several | - | - | -
HEXStex: hexanesulfonate diffusion extracellular to periplasm | hexanesulfonate [extracellular] <=> hexanesulfonate [periplasm] | several | - | - | -
HEXSabcpp: hexanesulfonate transport via ABC system, periplasmatic | ATP [cytoplasm] + H2O [cytoplasm] + hexanesulfonate [periplasm] => ADP [cytoplasm] + H+ [cytoplasm] + hexanesulfonate [cytoplasm] + phosphate [cytoplasm] | several | - | - | -
HG2abcpp: Mercury (Hg+2) ABC transporter, periplasmatic | ATP [cytoplasm] + H2O [cytoplasm] + Hg2+ [cytoplasm] => ADP [cytoplasm] + H+ [cytoplasm] + Hg2+ [periplasm] + phosphate [cytoplasm] | several | - | - | -
HG2tex: Hg2+ diffusion extracellular to periplasm | Hg2+ [extracellular] <=> Hg2+ [periplasm] | several | - | - | -
HIS_Ltex: L-histidine diffusion extracellular to periplasm | L-histidine [extracellular] <=> L-histidine [periplasm] | several | - | - | -
HISabcpp: L-histidine transport via ABC system, periplasmatic | ATP [cytoplasm] + H2O [cytoplasm] + L-histidine [periplasm] => ADP [cytoplasm] + H+ [cytoplasm] + L-histidine [cytoplasm] + phosphate [cytoplasm] | several | 3.6.3.21 | - | -
HISt2rpp: L-histidine reversible transport via proton symport, periplasmatic | H+ [periplasm] + L-histidine [periplasm] <=> H+ [cytoplasm] + L-histidine [cytoplasm] | several | - | - | -
HXANtex: Hypoxanthine diffusion extracellular to periplasm | Hypoxanthine [extracellular] <=> Hypoxanthine [periplasm] | several | - | - | -
HYXNtipp: Hypoxanthine transport irreversible, periplasmatic | Hypoxanthine [periplasm] => Hypoxanthine [cytoplasm] | several | - | - | -
Htex: proton diffusion extracellular to periplasm | H+ [extracellular] <=> H+ [periplasm] | several | - | - | -
ILE_Ltex: L-isoleucine diffusion extracellular to periplasm | L-isoleucine [extracellular] <=> L-isoleucine [periplasm] | several | - | - | -
ILEabcpp: L-isoleucine transport via ABC system, periplasmatic | ATP [cytoplasm] + H2O [cytoplasm] + L-isoleucine [periplasm] => ADP [cytoplasm] + H+ [cytoplasm] + L-isoleucine [cytoplasm] + phosphate [cytoplasm] | several | - | - | -
ILEt2rpp: L-isoleucine reversible transport via proton symport, periplasmatic | H+ [periplasm] + L-isoleucine [periplasm] <=> H+ [cytoplasm] + L-isoleucine [cytoplasm] | several | - | - | -
INOSTtex: myo-inositol diffusion extracellular to periplasm | myo-inositol [extracellular] <=> myo-inositol [periplasm] | several | - | - | -
INSTt2rpp: Transport of Inositol via Proton Symport, periplasmatic | H+ [periplasm] + myo-inositol [periplasm] <=> H+ [cytoplasm] + myo-inositol [cytoplasm] | several | - | - | -
INStex: Inosine diffusion extracellular to periplasm | Inosine [extracellular] <=> Inosine [periplasm] | several | - | - | -
INSt2pp: Inosine Transport in via Proton Symport, Reversible, periplasmatic | H+ [periplasm] + Inosine [periplasm] <=> H+ [cytoplasm] + Inosine [cytoplasm] | several | - | - | -
ISETACtex: Isethionic acid diffusion extracellular to periplasm | Isethionic acid [extracellular] <=> Isethionic acid [periplasm] | several | - | - | -
ISETACabcpp: isethionate transport via ABC system, periplasmatic | ATP [cytoplasm] + H2O [cytoplasm] + Isethionic acid [periplasm] => ADP [cytoplasm] + H+ [cytoplasm] + Isethionic acid [cytoplasm] + phosphate [cytoplasm] | several | - | - | -
ISNZDtex: Isoniazid diffusion extracellular to periplasm | Isoniazid [extracellular] <=> Isoniazid [periplasm] | several | - | - | -
ISNZDppp: Isoniazid permease, periplasmatic | Isoniazid [periplasm] <=> Isoniazid [cytoplasm] | several | - | - | -
KESTOPTtex: Kestopentaose (4 fru, 1 glc inulin-type fructo-oligosaccharide) diffusion extracellular to periplasm | Kestopentaose (4 fru, 1 glc inulin-type fructo-oligosaccharide) [extracellular] <=> Kestopentaose (4 fru, 1 glc inulin-type fructo-oligosaccharide) [periplasm] | several | - | - | -
KESTOTTRtex: Kestotetraose (3 fru, 1 glc inulin-type fructo-oligosaccharide) diffusion extracellular to periplasm | Kestotetraose (3 fru, 1 glc inulin-type fructo-oligosaccharide) [extracellular] <=> Kestotetraose (3 fru, 1 glc inulin-type fructo-oligosaccharide) [periplasm] | several | - | - | -
KESTOtex: Kestose (2 fru, 1 glc inulin-type fructo-oligosaccharide) diffusion extracellular to periplasm | Kestose (2 fru, 1 glc inulin-type fructo-oligosaccharide) [extracellular] <=> Kestose (2 fru, 1 glc inulin-type fructo-oligosaccharide) [periplasm] | several | - | - | -
Ktex: potassium diffusion extracellular to periplasm | potassium [extracellular] <=> potassium [periplasm] | several | - | - | -
Kt1rpp: potassium transport via uniport reversible (facilitated diffusion), periplasmatic | potassium [periplasm] <=> potassium [cytoplasm] | several | - | - | -
Kt3pp: potassium proton antiporter irreversible, periplasmatic | H+ [periplasm] + potassium [cytoplasm] => H+ [cytoplasm] + potassium [periplasm] | several | - | - | -
LACTLtex: Lactulose diffusion extracellular to periplasm | Lactulose [extracellular] <=> Lactulose [periplasm] | several | - | - | -
LACTLtpp: Lactulose transport via proton symport, periplasmatic | H+ [periplasm] + Lactulose [periplasm] <=> H+ [cytoplasm] + Lactulose [cytoplasm] | several | - | - | -
LAC_Dtex: D-lactate diffusion extracellular to periplasm | D-lactate [extracellular] <=> D-lactate [periplasm] | several | - | - | -
D_LACt2pp: D-Lactate Transport via Proton Symport, periplasmatic | H+ [periplasm] + D-lactate [periplasm] <=> H+ [cytoplasm] + D-lactate [cytoplasm] | several | - | - | -
LAC_Ltex: L-lactate diffusion extracellular to periplasm | L-lactate [extracellular] <=> L-lactate [periplasm] | several | - | - | -
L_LACt2rpp: L-Lactate Reversible Transport via Proton Symport, periplasmatic | H+ [periplasm] + L-lactate [periplasm] <=> H+ [cytoplasm] + L-lactate [cytoplasm] | several | - | - | -
LCTStex: Lactose diffusion extracellular to periplasm | Lactose [extracellular] <=> Lactose [periplasm] | several | - | - | -
LCTSabcpp: lactose transport via ABC system (import), periplasmatic | ATP [cytoplasm] + H2O [cytoplasm] + Lactose [periplasm] => ADP [cytoplasm] + H+ [cytoplasm] + Lactose [cytoplasm] + phosphate [cytoplasm] | several | - | - | -
LCTStpp: Lactose transport via proton symport, periplasmatic | H+ [periplasm] + Lactose [periplasm] <=> H+ [cytoplasm] + Lactose [cytoplasm] | several | - | - | -
LCYSTtex: L-cysteate(1-) diffusion extracellular to periplasm | L-cysteate(1-) [extracellular] <=> L-cysteate(1-) [periplasm] | several | - | - | -
LCYSTabcpp: L-cysteate transport via ABC system, periplasmatic | L-cysteate(1-) [periplasm] + ATP [cytoplasm] + H2O [cytoplasm] => L-cysteate(1-) [cytoplasm] + ADP [cytoplasm] + H+ [cytoplasm] + phosphate [cytoplasm] | several | - | - | -
LEU_Ltex: L-leucine diffusion extracellular to periplasm | L-leucine [extracellular] <=> L-leucine [periplasm] | several | - | - | -
LEUabcpp: L-leucine transport via ABC system, periplasmatic | ATP [cytoplasm] + H2O [cytoplasm] + L-leucine [periplasm] => ADP [cytoplasm] + H+ [cytoplasm] + L-leucine [cytoplasm] + phosphate [cytoplasm] | several | - | - | -
LEUt2rpp: L-leucine reversible transport via proton symport, periplasmatic | H+ [periplasm] + L-leucine [periplasm] <=> H+ [cytoplasm] + L-leucine [cytoplasm] | several | - | - | -
M01989tex: Glycodeoxycholic Acid diffusion extracellular to periplasm | Glycodeoxycholic Acid [extracellular] <=> Glycodeoxycholic Acid [periplasm] | several | - | - | -
MALTHXtex: Maltohexaose diffusion extracellular to periplasm | Maltohexaose [extracellular] <=> Maltohexaose [periplasm] | several | - | - | -
MALTHXabcpp: maltohexaose transport via ABC system, periplasmatic | ATP [cytoplasm] + H2O [cytoplasm] + Maltohexaose [periplasm] => ADP [cytoplasm] + H+ [cytoplasm] + Maltohexaose [cytoplasm] + phosphate [cytoplasm] | several | - | - | -
MALTTRtex: maltotriose diffusion extracellular to periplasm | maltotriose [extracellular] <=> maltotriose [periplasm] | several | - | - | -
MALTTRabcpp: Maltotriose transport via ABC system, periplasmatic | ATP [cytoplasm] + H2O [cytoplasm] + maltotriose [periplasm] => ADP [cytoplasm] + H+ [cytoplasm] + maltotriose [cytoplasm] + phosphate [cytoplasm] | several | 3.6.3 | - | -
MALTtex: Maltose diffusion extracellular to periplasm | Maltose [extracellular] <=> Maltose [periplasm] | several | - | - | -
MALTabcpp: maltose transport via ABC system, periplasmatic | ATP [cytoplasm] + H2O [cytoplasm] + Maltose [periplasm] => ADP [cytoplasm] + H+ [cytoplasm] + Maltose [cytoplasm] + phosphate [cytoplasm] | several | 3.6.3.19 | - | -
MALTptspp: maltose transport via PEP:Pyr PTS, periplasmatic | Maltose [periplasm] + Phosphoenolpyruvate [cytoplasm] => Maltose 6-phosphate [cytoplasm] + Pyruvate [cytoplasm] | several | - | - | -
MAL_Ltex: (S)-malate(2-) diffusion extracellular to periplasm | L-malate [extracellular] <=> L-malate [periplasm] | several | - | - | -
MALNAtpp: na1[c]/malate symporter, periplasmatic | L-malate [periplasm] + Sodium [periplasm] <=> L-malate [cytoplasm] + Sodium [cytoplasm] | several | - | - | -
MALt2rpp: L-malate reversible transport via proton symport, periplasmatic | H+ [periplasm] + L-malate [periplasm] <=> H+ [cytoplasm] + L-malate [cytoplasm] | several | - | - | -
MALt2_2pp: Malate transport via proton symport (2 H), periplasmatic | 2 H+ [periplasm] + L-malate [periplasm] => 2 H+ [cytoplasm] + L-malate [cytoplasm] | several | - | - | -
MAN6Ptex: D-Mannose 6-phosphate diffusion extracellular to periplasm | D-Mannose 6-phosphate [extracellular] <=> D-Mannose 6-phosphate [periplasm] | several | - | - | -
MAN6Pt6_2pp: Mannose-6-phosphate transport via phosphate antiport, periplasmatic | D-Mannose 6-phosphate [periplasm] + 2 phosphate [cytoplasm] => D-Mannose 6-phosphate [cytoplasm] + 2 phosphate [periplasm] | several | - | - | -
MANTRtex: mannotriose (beta-1,4) diffusion extracellular to periplasm | mannotriose (beta-1,4) [extracellular] <=> mannotriose (beta-1,4) [periplasm] | several | - | - | -
MANTRabcpp: mannotriose transport via ABC transporter, periplasmatic | ATP [cytoplasm] + H2O [cytoplasm] + mannotriose (beta-1,4) [periplasm] => ADP [cytoplasm] + H+ [cytoplasm] + mannotriose (beta-1,4) [cytoplasm] + phosphate [cytoplasm] | several | - | - | -
MANtex: D-Mannose diffusion extracellular to periplasm | D-Mannose [extracellular] <=> D-Mannose [periplasm] | several | - | - | -